45067.5 (emmamglass/PATHGENN): Monoterpenoid biosynthesis
Organism: Legionella lansingensis
3 reactions and 1 gene.
The model file names no subsystems; reactions are grouped by the subsystem or pathway that their identifiers have in BiGG, VMH, KEGG or MetaCyc, so a group may be only a fragment of its pathway.

- Limonene + NADPH + O2 + H+ => (-)-trans-Carveol + H2O + NADP in the cytosol. (-)-Limonene,NADPH:oxygen oxidoreductase (6-hydroxylating) (EC 1.14.13.48), encoded by ag:AAC25032.
- NADP + (-)-trans-Carveol <=> Carvol + NADPH + H+ in the cytosol. Carveol Dehydrogenase (EC 1.1.1.243), encoded by ag:AAC25032.
- NADPH + O2 + H+ + Limonene => Perillyl alcohol + H2O + NADP in the cytosol. (-)-Limonene,NADPH:oxygen oxidoreductase (7-hydroxylating) (EC 1.14.13.49), encoded by ag:AAC25032.